One subsystem of AGORA2 Streptococcus agalactiae BSU442, a genome-scale metabolic model of Streptococcus agalactiae BSU442, version 2.01: 10 reactions and 11 genes.

- 2-Dehydropantoate ⇌ 3-methyl-2-oxobutanoate + formaldehyde in the cytosol. 2 dehydropantoate formaldehyde lyase 3 methyl 2 oxobutanoate forming, encoded by SAG0097_RS114825. MetaNetX MNXR7147.
- apoprotein + CoA → acyl carrier protein + H+ + adenosine 3,5-bismonophosphate(4-) in the cytosol. acyl-carrier protein synthase (EC 2.7.8.7), encoded by SAG0097_RS112605 or (SAG0097_RS112535 or WP_000448257.1). MetaNetX MNXR81542.
- 2-Dehydropantoate + H+ + NADPH → NADP+ + (R)-Pantoate in the cytosol. 2-dehydropantoate 2-reductase (EC 1.1.1.169), encoded by 1154826.3.1645.peg.
- ATP + (R)-Pantothenate → D-4-Phosphopantothenate + ADP + H+ in the cytosol. Pantothenate Kinase (EC 2.7.1.33), encoded by 1154826.3.182_7.peg. Rhea 16376; KEGG R03018; MetaNetX MNXR103050.
- D-4-Phosphopantothenate + ATP + L-cysteine → N-((R)-4-Phosphopantothenoyl)-L-cysteine + AMP + H+ + Diphosphate in the cytosol. Phosphopantothenate-Cysteine Ligase (EC 6.3.2.-, 6.3.2.5), encoded by SAG0097_RS117890. Rhea 25159; KEGG R04230; MetaNetX MNXR103120.
- N-((R)-4-Phosphopantothenoyl)-L-cysteine + H+ → CO2 + Pantetheine 4-phosphate in the cytosol. Phosphopantothenoylcysteine Decarboxylase (EC 4.1.1.36), encoded by 1154826.3.771.peg. Rhea 16796; KEGG R03269; MetaNetX MNXR103098.
- ATP + H+ + Pantetheine 4-phosphate → Dephospho-CoA + Diphosphate in the cytosol. Phosphopantetheine Adenylyltransferase (Ec 2.7.7.3), encoded by 1154826.3.144_15.peg. MetaNetX MNXR4514.
- ATP + Dephospho-CoA → ADP + CoA + H+ in the cytosol. Dephospho Coenzyme A Kinase (EC 2.7.1.24), encoded by 1154826.3.650_12.peg. Rhea 18248; KEGG R00130; MetaNetX MNXR97762.
- ATP + pantetheine ⇌ ADP + H+ + Pantetheine 4-phosphate in the cytosol. ATP:Pantothenate 4-Phosphotransferase (EC 2.7.1.33), encoded by 1154826.3.182_7.peg. MetaNetX MNXR5843.
- D-4-Phosphopantothenate + CTP + L-cysteine → N-((R)-4-Phosphopantothenoyl)-L-cysteine + CMP + H+ + Diphosphate in the cytosol. (R)-4-Phosphopantothenate:L-Cysteine Ligase Ec:6.3.2.5, encoded by 1154826.3.770.peg. MetaNetX MNXR4400.

Subsystem: CoA synthesis